# Cardiolipin Biosynthesis CL(i-12:0/18:2(9Z,11Z)/a-17:0/18:2(9Z,11Z)) (SMP0049176, PW050084)

Organism: Homo sapiens
Category: Disease

## Description
Cardiolipin (CL) is an important component of the inner mitochondrial membrane where it constitutes about 20% of the total lipid composition. It is essential for the optimal function of numerous enzymes that are involved in mitochondrial energy metabolism. (Wikipedia) Cardiolipin biosynthesis occurs mainly in the mitochondria, but there also exists an alternative synthesis route for CDP-diacylglycerol that takes place in the endoplasmic reticulum. This second route may supplement this pathway. All membrane-localized enzymes are coloured dark green in the image. First, dihydroxyacetone phosphate (or glycerone phosphate) from glycolysis is used by the cytosolic enzyme glycerol-3-phosphate dehydrogenase [NAD(+)] to synthesize sn-glycerol 3-phosphate. Second, the mitochondrial outer membrane enzyme glycerol-3-phosphate acyltransferase esterifies an acyl-group to the sn-1 position of sn-glycerol 3-phosphate to form 1-acyl-sn-glycerol 3-phosphate (lysophosphatidic acid or LPA). Third, the enzyme 1-acyl-sn-glycerol-3-phosphate acyltransferase converts LPA into phosphatidic acid (PA or 1,2-diacyl-sn-glycerol 3-phosphate) by esterifying an acyl-group to the sn-2 position of the glycerol backbone. PA is then transferred to the inner mitochondrial membrane to continue cardiolipin synthesis. Fourth, magnesium-dependent phosphatidate cytidylyltransferase catalyzes the conversion of PA into CDP-diacylglycerol. Fifth, CDP-diacylglycerol--glycerol-3-phosphate 3-phosphatidyltransferase synthesizes phosphatidylglycerophosphate (PGP). Sixth, phosphatidylglycerophosphatase and protein-tyrosine phosphatase dephosphorylates PGP to form phosphatidylglycerol (PG). Last, cardiolipin synthase catalyzes the synthesis of cardiolipin by transferring a phosphatidyl group from a second CDP-diacylglycerol to PG. It requires a divalent metal cation cofactor. Newly synthesized cardiolipins undergo remodeling, a process carried out by the enzyme tafazzin. A mutated tafazzin gene disrupts this post-synthetic remodeling and causes Barth syndrome (BTHS), an X-linked human disease (PMID: 16973164). BTHS patients seem to lack acyl specificity and consequently, many potential cardiolipin species can exist (PMID: 16226238).

## Reactions
1. NADH + Dihydroxyacetone phosphate + Hydrogen Ion => NAD + Glycerol 3-phosphate; enzyme: Glycerol-3-phosphate dehydrogenase [NAD(+)], cytoplasmic (GPD1)
2. Isododecanoyl-CoA + Glycerol 3-phosphate => Coenzyme A + LPA(i-12:0/0:0); enzyme: Glycerol-3-phosphate acyltransferase 1, mitochondrial (GPAM)
3. LPA(i-12:0/0:0) + (9Z,11Z)-Octadecadienoyl-CoA => Coenzyme A + PA(i-12:0/18:2(9Z,11Z)); enzyme: 1-acyl-sn-glycerol-3-phosphate acyltransferase epsilon (AGPAT5)
4. Cytidine triphosphate + PA(i-12:0/18:2(9Z,11Z)) => CDP-DG(i-12:0/18:2(9Z,11Z)) + Pyrophosphate; enzyme: Phosphatidate cytidylyltransferase 2 (CDS2); EC 2.7.7.41
5. CDP-DG(i-12:0/18:2(9Z,11Z)) + Glycerol 3-phosphate => Cytidine monophosphate + PGP(i-12:0/18:2(9Z,11Z)); enzyme: CDP-diacylglycerol--glycerol-3-phosphate 3-phosphatidyltransferase, mitochondrial (PGS1); EC 2.7.8.5
6. PGP(i-12:0/18:2(9Z,11Z)) + Water => PG(i-12:0/18:2(9Z,11Z)) + Phosphate; enzyme: Phosphatidylglycerophosphatase and protein-tyrosine phosphatase 1 (PTPMT1)
7. CDP-DG(a-17:0/18:2(9Z,11Z)) + PG(i-12:0/18:2(9Z,11Z)) => Cytidine monophosphate + CL(i-12:0/18:2(9Z,11Z)/a-17:0/18:2(9Z,11Z)); enzyme: Cardiolipin synthase (CRLS1)

## Linked pathways
Glycolysis via Dihydroxyacetone phosphate

## Proteins
Phosphatidate cytidylyltransferase 2 (CDS2, O95674); Cardiolipin synthase (CRLS1, Q9UJA2); CDP-diacylglycerol--glycerol-3-phosphate 3-phosphatidyltransferase, mitochondrial (PGS1, Q32NB8); Glycerol-3-phosphate acyltransferase 1, mitochondrial (GPAM, Q9HCL2); Glycerol-3-phosphate dehydrogenase [NAD(+)], cytoplasmic (GPD1, P21695); Phosphatidylglycerophosphatase and protein-tyrosine phosphatase 1 (PTPMT1, Q8WUK0); 1-acyl-sn-glycerol-3-phosphate acyltransferase epsilon (AGPAT5, Q9NUQ2)

## Metabolites
(9Z,11Z)-Octadecadienoyl-CoA; CDP-DG(a-17:0/18:2(9Z,11Z)); CDP-DG(i-12:0/18:2(9Z,11Z)); CL(i-12:0/18:2(9Z,11Z)/a-17:0/18:2(9Z,11Z)); Coenzyme A; Cytidine monophosphate; Cytidine triphosphate; Dihydroxyacetone phosphate; Glycerol 3-phosphate; Hydrogen Ion; Isododecanoyl-CoA; LPA(i-12:0/0:0); NAD; NADH; PA(i-12:0/18:2(9Z,11Z)); PG(i-12:0/18:2(9Z,11Z)); PGP(i-12:0/18:2(9Z,11Z)); Phosphate; Pyrophosphate; Water

## References
PMID 16678169, PMID 21173190, PMID 22409430, PMID 18238778, PMID 16460752, PMID 24549054, PMID 7772607, PMID 14702039, PMID 17974005